Thiamine metabolism in Enterococcus faecalis B1618
Subsystem of AGORA2 Enterococcus faecalis B1618, a genome-scale metabolic model of Enterococcus faecalis B1618, version 2.01. It holds 9 reactions and 10 genes.

1. tRNA uracil 4-sulfurtransferase (THII)
   Adenylyl-[ThiS protein] + S-sulfanylcysteine-[IscS protein] + NADPH ⇌ AMP + HS-[IscS protein] + NADP+ + Thiocarboxy-[ThiS protein]  (cytosol)
   Genes: 1157346.3.2711_15.peg

2. thiazole phosphate synthesis (THZPSN)
   ATP + L-cysteine + 1-deoxy-D-xylulose 5-phosphate + L-tyrosine → 4-Hydroxy-benzyl alcohol + 4-Methyl-5-(2-phosphoethyl)-thiazole + L-alanine + AMP + CO2 + H2O + H+ + Diphosphate  (cytosol)
   Genes: unknown genes and (S9A_RS16090 or S9A_RS14135) and unknown genes

3. thiamine-phosphate diphosphorylase (TMPPP), EC 2.5.1.3
   2-Methyl-4-amino-5-hydroxymethylpyrimidine diphosphate + 4-Methyl-5-(2-phosphoethyl)-thiazole + H+ → Diphosphate + Thiamin monophosphate  (cytosol)
   Genes: S9A_RS17045

4. Thiamine-phosphate diphosphorylase (TMPPP_1)
   2-Methyl-4-amino-5-hydroxymethylpyrimidine diphosphate + 4-Methyl-5-[2-(phosphonooxy)ethyl]-1,3-thiazole-2-carboxylate + 2 H+ ⇌ CO2 + Diphosphate + Thiamin monophosphate  (cytosol)
   Genes: 1157346.3.2561_5.peg

5. Thiamin Pyrophosphokinase (Ec 2.7.6.2) (TMDPK)
   ATP + Thiamin → AMP + H+ + Thiamine diphosphate  (cytosol)
   Genes: S9A_RS19015

6. thiaminase (TMN), EC 3.5.99.2
   H2O + Thiamin → 4-Amino-5-hydroxymethyl-2-methylpyrimidine + 4-Methyl-5-(2-hydroxyethyl)-thiazole + H+  (cytosol)
   Genes: S9A_RS17000

7. hydroxymethylpyrimidine kinase (ATP) (HMPK1), EC 2.7.1.49
   4-Amino-5-hydroxymethyl-2-methylpyrimidine + ATP → 4-Amino-2-methyl-5-phosphomethylpyrimidine + ADP + H+  (cytosol)
   Genes: S9A_RS17040

8. phosphomethylpyrimidine kinase (PMPK), EC 2.7.4.7
   4-Amino-2-methyl-5-phosphomethylpyrimidine + ATP → 2-Methyl-4-amino-5-hydroxymethylpyrimidine diphosphate + ADP  (cytosol)
   Genes: 1157346.3.2560_18.peg

9. hydroxyethylthiazole kinase (HETZK), EC 2.7.1.50
   4-Methyl-5-(2-hydroxyethyl)-thiazole + ATP → 4-Methyl-5-(2-phosphoethyl)-thiazole + ADP + H+  (cytosol)
   Genes: S9A_RS17050